# Phosphatidylethanolamine Biosynthesis PE(22:4(7Z,10Z,13Z,16Z)/15:0) (SMP0015724, PW016596)

Organism: Homo sapiens
Category: Metabolite Pathway / Metabolic

## Reactions
1. Ethanolamine + Adenosine triphosphate => Adenosine diphosphate + Hydrogen Ion + O-Phosphoethanolamine; enzyme: Choline kinase alpha (CHKA); EC 2.7.1.82
2. Cytidine triphosphate + O-Phosphoethanolamine => CDP-Ethanolamine + Pyrophosphate; enzyme: Ethanolamine-phosphate cytidylyltransferase (PCYT2); EC 2.7.7.14
3. CDP-Ethanolamine + DG(22:4(7Z,10Z,13Z,16Z)/15:0/0:0) => Cytidine monophosphate + PE(22:4(7Z,10Z,13Z,16Z)/15:0); enzyme: Choline/ethanolaminephosphotransferase 1 (CEPT1)
4. PC(22:4(7Z,10Z,13Z,16Z)/15:0) + L-Serine => PS(22:4(7Z,10Z,13Z,16Z)/15:0) + Choline; enzyme: Phosphatidylserine synthase 1 (PTDSS1); EC 2.7.8.-
5. PS(22:4(7Z,10Z,13Z,16Z)/15:0) => PE(22:4(7Z,10Z,13Z,16Z)/15:0) + Carbon dioxide; enzyme: Phosphatidylserine decarboxylase proenzyme (PISD)

## Linked pathways
Phosphatidylcholine Biosynthesis via PC(22:4(7Z,10Z,13Z,16Z)/15:0)

## Proteins
Phosphatidylserine synthase 1 (PTDSS1, P48651); Phosphatidylserine decarboxylase proenzyme (PISD, Q9UG56); Ethanolamine-phosphate cytidylyltransferase (PCYT2, Q99447); Choline/ethanolaminephosphotransferase 1 (CEPT1, Q9Y6K0); Choline kinase alpha (CHKA, P35790)

## Metabolites
Adenosine diphosphate; Adenosine triphosphate; CDP-Ethanolamine; Carbon dioxide; Choline; Cytidine monophosphate; Cytidine triphosphate; DG(22:4(7Z,10Z,13Z,16Z)/15:0/0:0); Ethanolamine; Hydrogen Ion; L-Serine; O-Phosphoethanolamine; PC(22:4(7Z,10Z,13Z,16Z)/15:0); PE(22:4(7Z,10Z,13Z,16Z)/15:0); PS(22:4(7Z,10Z,13Z,16Z)/15:0); Pyrophosphate

## Summary
Phosphatidylethanolamines (PE) are a class of phospholipids that incorporate a phosphoric acid headgroup into a diacylglycerol backbone. They are the second most abundant phospholipid in eukaryotic cell membranes, and contrary to phosphatidylcholine, it is concentrated with phosphatidylserine in the cell membrane's inner leaflet. In Homo sapiens, there exist two phosphatidylethanolamine biosynthesis pathways. In the visualization, all enzymes that are dark green in colour are membrane-localized. The first pathway synthesizes phosphatidylethanolamine from ethanolamine via the Kennedy pathway. First, the cytosol-localized enzyme choline/ethanolamine kinase catalyzes the conversion of choline into phosphocholine. Second, choline-phosphate cytidylyltransferase, localized to the endoplasmic reticulum membrane, catalyzes the conversion of phosphocholine to CDP-choline. Last, choline/ethanolaminephosphotransferase catalyzes phosphatidylcholine biosynthesis from CDP-choline. It requires either magnesium or manganese ions as cofactors. Phosphatidylethanolamine is also synthesized from phosphatidylserine at the mitochondrial inner membrane by phosphatidylserine decarboxylase. Phosphatidylserine, itself, is synthesized using a base-exchange reaction with phosphatidylcholine. This reaction is catalyzed by phosphatidylserine synthase which is located in the endoplasmic reticulum membrane.

## References
PMID 22791820, PMID 10893425, PMID 19915674, PMID 1618328, PMID 16554811, PMID 15489334, PMID 9083101, PMID 14702039